SRR9275180.asm1 (Gibbons-Lab/2021_microbiome_course_data): Amino acid metabolism: Valine, Leucine and Isoleucine biosynthesis
Organism: an organism or community that the file does not name
3 reactions and 3 genes.
The model file names no subsystems; reactions are grouped by the subsystem or pathway that their identifiers have in BiGG, VMH, KEGG or MetaCyc, so a group may be only a fragment of its pathway.

reaction | equation | compartment | EC | gene rule | PMID
ACLSb: Acetolactate synthase (step 2) | 2-(alpha-Hydroxyethyl)thiamine diphosphate + Pyruvate → (S)-2-Acetolactate + Thiamine diphosphate | cytosol | - | k141_0_40 or k141_0_41 | -
KARI_1: Ketol-acid reductoisomerase | (S)-2-Aceto-2-hydroxybutanoate → (R)-3-Hydroxy-3-methyl-2-oxopentanoate | cytosol | - | k141_73_22 | -
KARI_23dhmp_1: Ketol-acid reductoisomerase, (R)-2,3-Dihydroxy-3-methylpentanoate forming | (R)-3-Hydroxy-3-methyl-2-oxopentanoate + H+ + NADPH → (R)-2,3-Dihydroxy-3-methylpentanoate + NADP+ | cytosol | - | k141_73_22 | -

Genes: k141_0_40, k141_0_41, k141_73_22